bin_196 (David-Lee86/min-com-choc): fatty acid elongation -- saturated
Organism: an organism or community that the file does not name
5 reactions and 11 genes.

1. (3R)-3-hydroxyacyl-[acyl-carrier protein] hydro-lyase (trans-2-enoyl-[acyl-carrier protein]-forming)
   a (3R)-3-hydroxyacyl-[acyl-carrier protein] → a trans-2-enoyl-[acyl-carrier protein] + H2O  (cytosol)
   Genes: (bin_196_contig92_3062_3517_-) or (bin_196_contig110_23231_23392_-) or (bin_196_contig110_23409_23618_-)

2. 2,3,4-saturated-fatty-acid-[acp] reductase
   a trans-2-enoyl-[acyl-carrier protein] + NADH + H+ → a 2,3,4-saturated fatty acyl-[acp] + NAD+  (cytosol)
   Genes: bin_196_contig83_10406_11194_+

3. 3-oxoacyl-[acyl-carrier-protein] synthase
   a 2,3,4-saturated fatty acyl-[acp] + a malonyl-[acp] + H+ → a 3-oxoacyl-[acp] + CO2 + a soluble [acyl-carrier protein]  (cytosol)
   Genes: (bin_196_contig130_6834_6971_-) or (bin_196_contig130_3083_3328_-) or (bin_196_contig130_6495_6821_-) or (bin_196_contig130_4150_4323_-) or (bin_196_contig130_6974_7450_-) or (bin_196_contig130_3333_3896_-)

4. (3R)-3-Hydroxyacyl-[acyl-carrier-protein]:NADP+ oxidoreductase
   a 3-oxoacyl-[acp] + NADPH + H+ → a (3R)-3-hydroxyacyl-[acyl-carrier protein] + NADP+  (cytosol)
   Genes: bin_196_contig130_4859_5533_-

5. 2,3,4-saturated fatty acyl-[acp] dehydrogenase
   NADPH + a trans-2-enoyl-[acyl-carrier protein] + H+ → a 2,3,4-saturated fatty acyl-[acp] + NADP+  (cytosol)
   Genes: bin_196_contig83_10406_11194_+

Genes: bin_196_contig92_3062_3517_-, bin_196_contig110_23231_23392_-, bin_196_contig110_23409_23618_-, bin_196_contig130_4859_5533_-, bin_196_contig83_10406_11194_+, bin_196_contig130_6834_6971_-, bin_196_contig130_3083_3328_-, bin_196_contig130_6495_6821_-, bin_196_contig130_4150_4323_-, bin_196_contig130_6974_7450_-, bin_196_contig130_3333_3896_-